One subsystem of Model Exported from COBRA Toolbox (emilpaulitz/PCM), a genome-scale metabolic model of Arabidopsis thaliana: 26 reactions.

reaction | equation | compartment | EC | gene rule | PMID
C00026[c]_EX | <=> alpha-Ketoglutarate, 2-Oxoglutarate [cytosol] + 5 constraint for import of oxaloacetate wrt carbon balance [chloroplast] | several | - | - | -
C00022[c]_EX | <=> Pyruvate [cytosol] + 3 constraint for import of oxaloacetate wrt carbon balance [chloroplast] | several | - | - | -
Boundary reactions, cytosol, both ways: Adenosine 5-triphosphate; Adenosine 5-diphosphate; Orthophosphate; Glucose; Oxaloacetate; Phosphoenolpyruvate; Dihydroxyacetone phosphate; Glyceraldehyde 3-phosphate; Malate; Glycolate; 3-Phosphoglycerate; D-Ribulose 5-phosphate; Maltose; D-Xylulose 5-phosphate; D-glycerate; D-Erythrose 4-phosphate; gamma-L-Glutamyl-L-cysteine; 5,6,7,8-Tetrahydrofolate; Ammonia; Selenate.
Boundary reactions, chloroplast, leaves the system: D-Alanine.
Boundary reactions, chloroplast, both ways: Pseudouridine; Hydrogen cyanide.
Boundary reactions, cytosol, leaves the system: Selenohomocysteine.

Subsystem: exchange